A KEGG organism pathway
Organism: Mycoplasmoides gallisepticum NC95_13295-2-2P (Prokaryotes > Bacteria > Mycoplasmatota > Mycoplasmoides)
Genes are placed on KEGG's reference pathway by orthology. The organism may not use every step.

## Genes
- pfkA (HFMG95NCA_3592): 6-phosphofructokinase [K00850; EC 2.7.1.11]
- eno (HFMG95NCA_3818): Enolase [K01689; EC 4.2.1.11]
- dnaK (HFMG95NCA_4122): molecular chaperone DnaK [K04043]
- groEL (HFMG95NCA_3577): 60 kDa chaperonin Cpn60 [K04077; EC 5.6.1.7]
- rnr (HFMG95NCA_3466): exoribonuclease R (VacB) [K12573; EC 3.1.13.1]
- cvfA (HFMG95NCA_3556): ribonucrease Y [K18682; EC 3.1.-.-]

The pathway described above: RNA degradation - Mycoplasmoides gallisepticum NC95_13295-2-2P
KEGG pathway mgs03018
Class: Genetic Information Processing > Folding, sorting and degradation

The correct processing, quality control and turnover of cellular RNA molecules are critical to many aspects in the expression of genetic information. In eukaryotes, two major pathways of mRNA decay exist and both pathways are initiated by poly(A) shortening of the mRNA. In the 5' to 3' pathway, this is followed by decapping which then permits the 5' to 3' exonucleolytic degradation of transcripts. In the 3' to 5' pathway, the exosome, a large multisubunit complex, plays a key role. The exosome exists in archaeal cells, too. In bacteria, endoribonuclease E, a key enzyme involved in RNA decay and processing, organizes a protein complex called degradosome. RNase E or R interacts with the phosphate-dependent exoribonuclease polynucleotide phosphorylase, DEAD-box helicases, and additional factors in the RNA-degrading complex.
